1267000.5 (emmamglass/PATHGENN): Valine, leucine and isoleucine degradation
Organism: Metamycoplasma hominis ATCC 27545
3 reactions and 1 gene.
The model file names no subsystems; reactions are grouped by the subsystem or pathway that their identifiers have in BiGG, VMH, KEGG or MetaCyc, so a group may be only a fragment of its pathway.
Gene identifiers with a prefix, such as dex:HWD60_13890, appear to be sequence matches in KEGG and can belong to other species.

reaction | equation | compartment | EC | gene rule | PMID
(S)-3-Hydroxyisobutyryl-CoA hydro-lyase | Methacrylyl-CoA + H2O ⇌ (S)-3-Hydroxyisobutyryl-CoA | cytosol | 4.2.1.17 | dex:HWD60_13890 | -
Enoyl-Coa Hydratase, 3-Hydroxyisovaleryl-Coa Forming | Dimethylacryloyl-CoA + H2O ⇌ 3-Hydroxyisovaleryl-CoA | cytosol | 4.2.1.17 | dex:HWD60_13890 | -
Unsaturated Acyl-Coa Hydratase | 2-methyl-3-hydroxy-butyryl-CoA ⇌ Tiglyl-CoA + H2O | cytosol | 4.2.1.17 | dex:HWD60_13890 | -